# Metabolic pathways - Pandoraea sp. XY-2 (part 1 of 7)
KEGG pathway pand01100
Organism: Pandoraea sp. XY-2 (Prokaryotes > Bacteria > Betaproteobacteria > Pandoraea)
Genes are placed on KEGG's reference pathway by orthology. The organism may not use every step.
Class: Pathway map

[Fatty acid biosynthesis, elongation (module M00083, complete in this genome)]
1) Acetyl-[acyl-carrier protein] + Malonyl-[acyl-carrier protein] <=> Acetoacetyl-[acp]. Acetyl-[acyl-carrier protein] + Malonyl-[acyl-carrier protein] <=> Acetoacetyl-[acp] + CO2 + Acyl-carrier protein (R04355, EC 2.3.1.179, 2.3.1.41). Catalysed by 3-oxoacyl-[acyl-carrier-protein] synthase I: DRB87_12600, DRB87_12625; 3-oxoacyl-[acyl-carrier-protein] synthase II: DRB87_12615, fabF (DRB87_18730).
2) Acetoacetyl-[acp] <=> (3R)-3-Hydroxybutanoyl-[acyl-carrier protein]. (3R)-3-Hydroxybutanoyl-[acyl-carrier protein] + NADP+ <=> Acetoacetyl-[acp] + NADPH + H+ (R04533, EC 1.1.1.100). Catalysed by 3-oxoacyl-[acyl-carrier protein] reductase: DRB87_06020, DRB87_12610, DRB87_12800, DRB87_17320, DRB87_17885, fabG (DRB87_18740).
3) (3R)-3-Hydroxybutanoyl-[acyl-carrier protein] <=> But-2-enoyl-[acyl-carrier protein]. (3R)-3-Hydroxybutanoyl-[acyl-carrier protein] <=> But-2-enoyl-[acyl-carrier protein] + H2O (R04428, EC 4.2.1.59). Catalysed by 3-hydroxyacyl-[acyl-carrier-protein] dehydratase: fabZ (DRB87_10205).
4) But-2-enoyl-[acyl-carrier protein] <=> Butyryl-[acp]. Butyryl-[acp] + NAD+ <=> But-2-enoyl-[acyl-carrier protein] + NADH + H+ (R04429, EC 1.3.1.9). Catalysed by enoyl-[acyl-carrier protein] reductase / trans-2-enoyl-CoA reductase (NAD+): DRB87_16300.
5) Butyryl-[acp] + Malonyl-[acyl-carrier protein] <=> 3-Oxohexanoyl-[acp]. Butyryl-[acp] + Malonyl-[acyl-carrier protein] <=> 3-Oxohexanoyl-[acp] + CO2 + Acyl-carrier protein (R04952, EC 2.3.1.179, 2.3.1.41). Catalysed by 3-oxoacyl-[acyl-carrier-protein] synthase I: DRB87_12600, DRB87_12625; 3-oxoacyl-[acyl-carrier-protein] synthase II: DRB87_12615, fabF.
6) 3-Oxohexanoyl-[acp] <=> (3R)-3-Hydroxyhexanoyl-[acyl-carrier protein]. (3R)-3-Hydroxyhexanoyl-[acyl-carrier protein] + NADP+ <=> 3-Oxohexanoyl-[acp] + NADPH + H+ (R04953, EC 1.1.1.100). Catalysed by 3-oxoacyl-[acyl-carrier protein] reductase: DRB87_06020, DRB87_12610, DRB87_12800, DRB87_17320, DRB87_17885, fabG.
7) (3R)-3-Hydroxyhexanoyl-[acyl-carrier protein] <=> trans-Hex-2-enoyl-[acp]. (3R)-3-Hydroxyhexanoyl-[acyl-carrier protein] <=> trans-Hex-2-enoyl-[acp] + H2O (R04954, EC 4.2.1.59). Catalysed by 3-hydroxyacyl-[acyl-carrier-protein] dehydratase: fabZ.
8) trans-Hex-2-enoyl-[acp] <=> Hexanoyl-[acp]. Hexanoyl-[acp] + NAD+ <=> trans-Hex-2-enoyl-[acp] + NADH + H+ (R04955, EC 1.3.1.9). Catalysed by enoyl-[acyl-carrier protein] reductase / trans-2-enoyl-CoA reductase (NAD+): DRB87_16300.
9) Hexanoyl-[acp] + Malonyl-[acyl-carrier protein] <=> 3-Oxooctanoyl-[acp]. Hexanoyl-[acp] + Malonyl-[acyl-carrier protein] <=> 3-Oxooctanoyl-[acp] + CO2 + Acyl-carrier protein (R04957, EC 2.3.1.179, 2.3.1.41). Catalysed by 3-oxoacyl-[acyl-carrier-protein] synthase I: DRB87_12600, DRB87_12625; 3-oxoacyl-[acyl-carrier-protein] synthase II: DRB87_12615, fabF.
10) 3-Oxooctanoyl-[acp] <=> (3R)-3-Hydroxyoctanoyl-[acyl-carrier protein]. (3R)-3-Hydroxyoctanoyl-[acyl-carrier protein] + NADP+ <=> 3-Oxooctanoyl-[acp] + NADPH + H+ (R04536, EC 1.1.1.100). Catalysed by 3-oxoacyl-[acyl-carrier protein] reductase: DRB87_06020, DRB87_12610, DRB87_12800, DRB87_17320, DRB87_17885, fabG.
11) (3R)-3-Hydroxyoctanoyl-[acyl-carrier protein] <=> trans-Oct-2-enoyl-[acp]. (3R)-3-Hydroxyoctanoyl-[acyl-carrier protein] <=> trans-Oct-2-enoyl-[acp] + H2O (R04537, EC 4.2.1.59). Catalysed by 3-hydroxyacyl-[acyl-carrier-protein] dehydratase: fabZ.
12) trans-Oct-2-enoyl-[acp] <=> Octanoyl-[acp]. Octanoyl-[acp] + NAD+ <=> trans-Oct-2-enoyl-[acp] + NADH + H+ (R04958, EC 1.3.1.9). Catalysed by enoyl-[acyl-carrier protein] reductase / trans-2-enoyl-CoA reductase (NAD+): DRB87_16300.
13) Octanoyl-[acp] + Malonyl-[acyl-carrier protein] <=> 3-Oxodecanoyl-[acp]. Octanoyl-[acp] + Malonyl-[acyl-carrier protein] <=> 3-Oxodecanoyl-[acp] + CO2 + Acyl-carrier protein (R04960, EC 2.3.1.179, 2.3.1.41). Catalysed by 3-oxoacyl-[acyl-carrier-protein] synthase I: DRB87_12600, DRB87_12625; 3-oxoacyl-[acyl-carrier-protein] synthase II: DRB87_12615, fabF.
14) 3-Oxodecanoyl-[acp] <=> (3R)-3-Hydroxydecanoyl-[acyl-carrier protein]. (3R)-3-Hydroxydecanoyl-[acyl-carrier protein] + NADP+ <=> 3-Oxodecanoyl-[acp] + NADPH (R04534, EC 1.1.1.100). Catalysed by 3-oxoacyl-[acyl-carrier protein] reductase: DRB87_06020, DRB87_12610, DRB87_12800, DRB87_17320, DRB87_17885, fabG.
15) (3R)-3-Hydroxydecanoyl-[acyl-carrier protein] <=> trans-Dec-2-enoyl-[acp]. (3R)-3-Hydroxydecanoyl-[acyl-carrier protein] <=> trans-Dec-2-enoyl-[acp] + H2O (R04535, EC 4.2.1.59). Catalysed by 3-hydroxyacyl-[acyl-carrier-protein] dehydratase: fabZ.
16) trans-Dec-2-enoyl-[acp] <=> Decanoyl-[acp]. Decanoyl-[acp] + NAD+ <=> trans-Dec-2-enoyl-[acp] + NADH + H+ (R04961, EC 1.3.1.9). Catalysed by enoyl-[acyl-carrier protein] reductase / trans-2-enoyl-CoA reductase (NAD+): DRB87_16300.
17) Decanoyl-[acp] + Malonyl-[acyl-carrier protein] <=> 3-Oxododecanoyl-[acp]. Decanoyl-[acp] + Malonyl-[acyl-carrier protein] <=> 3-Oxododecanoyl-[acp] + CO2 + Acyl-carrier protein (R04963, EC 2.3.1.179, 2.3.1.41). Catalysed by 3-oxoacyl-[acyl-carrier-protein] synthase I: DRB87_12600, DRB87_12625; 3-oxoacyl-[acyl-carrier-protein] synthase II: DRB87_12615, fabF.
18) 3-Oxododecanoyl-[acp] <=> (3R)-3-Hydroxydodecanoyl-[acyl-carrier protein]. (3R)-3-Hydroxydodecanoyl-[acyl-carrier protein] + NADP+ <=> 3-Oxododecanoyl-[acp] + NADPH + H+ (R04964, EC 1.1.1.100). Catalysed by 3-oxoacyl-[acyl-carrier protein] reductase: DRB87_06020, DRB87_12610, DRB87_12800, DRB87_17320, DRB87_17885, fabG.
19) (3R)-3-Hydroxydodecanoyl-[acyl-carrier protein] <=> trans-Dodec-2-enoyl-[acp]. (3R)-3-Hydroxydodecanoyl-[acyl-carrier protein] <=> trans-Dodec-2-enoyl-[acp] + H2O (R04965, EC 4.2.1.59). Catalysed by 3-hydroxyacyl-[acyl-carrier-protein] dehydratase: fabZ.
20) trans-Dodec-2-enoyl-[acp] <=> Dodecanoyl-[acyl-carrier protein]. Dodecanoyl-[acyl-carrier protein] + NAD+ <=> trans-Dodec-2-enoyl-[acp] + NADH + H+ (R04724, EC 1.3.1.9). Catalysed by enoyl-[acyl-carrier protein] reductase / trans-2-enoyl-CoA reductase (NAD+): DRB87_16300.
21) Dodecanoyl-[acyl-carrier protein] + Malonyl-[acyl-carrier protein] <=> 3-Oxotetradecanoyl-[acp]. Dodecanoyl-[acyl-carrier protein] + Malonyl-[acyl-carrier protein] <=> 3-Oxotetradecanoyl-[acp] + CO2 + Acyl-carrier protein (R04726, EC 2.3.1.179, 2.3.1.41). Catalysed by 3-oxoacyl-[acyl-carrier-protein] synthase I: DRB87_12600, DRB87_12625; 3-oxoacyl-[acyl-carrier-protein] synthase II: DRB87_12615, fabF.
22) 3-Oxotetradecanoyl-[acp] <=> (3R)-3-Hydroxytetradecanoyl-[acyl-carrier protein]. (3R)-3-Hydroxytetradecanoyl-[acyl-carrier protein] + NADP+ <=> 3-Oxotetradecanoyl-[acp] + NADPH + H+ (R04566, EC 1.1.1.100). Catalysed by 3-oxoacyl-[acyl-carrier protein] reductase: DRB87_06020, DRB87_12610, DRB87_12800, DRB87_17320, DRB87_17885, fabG.
23) (3R)-3-Hydroxytetradecanoyl-[acyl-carrier protein] <=> trans-Tetradec-2-enoyl-[acp]. (3R)-3-Hydroxytetradecanoyl-[acyl-carrier protein] <=> trans-Tetradec-2-enoyl-[acp] + H2O (R04568, EC 4.2.1.59). Catalysed by 3-hydroxyacyl-[acyl-carrier-protein] dehydratase: fabZ.
24) trans-Tetradec-2-enoyl-[acp] <=> Tetradecanoyl-[acp]. Tetradecanoyl-[acp] + NAD+ <=> trans-Tetradec-2-enoyl-[acp] + NADH + H+ (R04966, EC 1.3.1.9). Catalysed by enoyl-[acyl-carrier protein] reductase / trans-2-enoyl-CoA reductase (NAD+): DRB87_16300.
25) Tetradecanoyl-[acp] + Malonyl-[acyl-carrier protein] <=> 3-Oxohexadecanoyl-[acp]. Tetradecanoyl-[acp] + Malonyl-[acyl-carrier protein] <=> 3-Oxohexadecanoyl-[acp] + CO2 + Acyl-carrier protein (R04968, EC 2.3.1.179, 2.3.1.41). Catalysed by 3-oxoacyl-[acyl-carrier-protein] synthase I: DRB87_12600, DRB87_12625; 3-oxoacyl-[acyl-carrier-protein] synthase II: DRB87_12615, fabF.
26) 3-Oxohexadecanoyl-[acp] <=> (3R)-3-Hydroxypalmitoyl-[acyl-carrier protein]. (3R)-3-Hydroxypalmitoyl-[acyl-carrier protein] + NADP+ <=> 3-Oxohexadecanoyl-[acp] + NADPH + H+ (R04543, EC 1.1.1.100). Catalysed by 3-oxoacyl-[acyl-carrier protein] reductase: DRB87_06020, DRB87_12610, DRB87_12800, DRB87_17320, DRB87_17885, fabG.
27) (3R)-3-Hydroxypalmitoyl-[acyl-carrier protein] <=> trans-Hexadec-2-enoyl-[acp]. (3R)-3-Hydroxypalmitoyl-[acyl-carrier protein] <=> trans-Hexadec-2-enoyl-[acp] + H2O (R04544, EC 4.2.1.59). Catalysed by 3-hydroxyacyl-[acyl-carrier-protein] dehydratase: fabZ.
28) trans-Hexadec-2-enoyl-[acp] <=> Hexadecanoyl-[acp]. Hexadecanoyl-[acp] + NAD+ <=> trans-Hexadec-2-enoyl-[acp] + NADH + H+ (R04969, EC 1.3.1.9). Catalysed by enoyl-[acyl-carrier protein] reductase / trans-2-enoyl-CoA reductase (NAD+): DRB87_16300.

[beta-Oxidation (module M00087, complete in this genome)]
1) Palmitoyl-CoA <=> trans-Hexadec-2-enoyl-CoA. Palmitoyl-CoA + FAD <=> trans-Hexadec-2-enoyl-CoA + FADH2 (R01279, EC 1.3.8.7, 1.3.99.-). Catalysed by acyl-CoA dehydrogenase: DRB87_08560, DRB87_15255; acyl-CoA dehydrogenase: DRB87_12795.
2) trans-Hexadec-2-enoyl-CoA <=> (S)-3-Hydroxyhexadecanoyl-CoA. (S)-3-Hydroxyhexadecanoyl-CoA <=> trans-Hexadec-2-enoyl-CoA + H2O (R04738, EC 4.2.1.17). Catalysed by enoyl-CoA hydratase: DRB87_20230.
3) (S)-3-Hydroxyhexadecanoyl-CoA <=> 3-Oxopalmitoyl-CoA. (S)-3-Hydroxyhexadecanoyl-CoA + NAD+ <=> 3-Oxopalmitoyl-CoA + NADH + H+ (R04737, EC 1.1.1.35). Catalysed by 3-hydroxyacyl-CoA dehydrogenase: DRB87_12655, DRB87_17215.
4) 3-Oxopalmitoyl-CoA <=> Tetradecanoyl-CoA + Acetyl-CoA. Tetradecanoyl-CoA + Acetyl-CoA <=> CoA + 3-Oxopalmitoyl-CoA (R03991, EC 2.3.1.16). Catalysed by acetyl-CoA acyltransferase: DRB87_03975, pcaF (DRB87_17175).
5) Tetradecanoyl-CoA <=> trans-Tetradec-2-enoyl-CoA. Tetradecanoyl-CoA + FAD <=> trans-Tetradec-2-enoyl-CoA + FADH2 (R03990, EC 1.3.8.7, 1.3.99.-). Catalysed by acyl-CoA dehydrogenase: DRB87_08560, DRB87_15255; acyl-CoA dehydrogenase: DRB87_12795.
6) trans-Tetradec-2-enoyl-CoA <=> (S)-3-Hydroxytetradecanoyl-CoA. (S)-3-Hydroxytetradecanoyl-CoA <=> trans-Tetradec-2-enoyl-CoA + H2O (R04740, EC 4.2.1.17). Catalysed by enoyl-CoA hydratase: DRB87_20230.
7) (S)-3-Hydroxytetradecanoyl-CoA <=> 3-Oxotetradecanoyl-CoA. (S)-3-Hydroxytetradecanoyl-CoA + NAD+ <=> 3-Oxotetradecanoyl-CoA + NADH (R04739, EC 1.1.1.35). Catalysed by 3-hydroxyacyl-CoA dehydrogenase: DRB87_12655, DRB87_17215.
8) 3-Oxotetradecanoyl-CoA <=> Lauroyl-CoA + Acetyl-CoA. Lauroyl-CoA + Acetyl-CoA <=> CoA + 3-Oxotetradecanoyl-CoA (R03858, EC 2.3.1.16). Catalysed by acetyl-CoA acyltransferase: DRB87_03975, pcaF.
9) Lauroyl-CoA <=> 2-trans-Dodecenoyl-CoA. Lauroyl-CoA + FAD <=> 2-trans-Dodecenoyl-CoA + FADH2 (R03857, EC 1.3.8.7, 1.3.99.-). Catalysed by acyl-CoA dehydrogenase: DRB87_08560, DRB87_15255; acyl-CoA dehydrogenase: DRB87_12795.
10) 2-trans-Dodecenoyl-CoA <=> (S)-3-Hydroxydodecanoyl-CoA. (S)-3-Hydroxydodecanoyl-CoA <=> 2-trans-Dodecenoyl-CoA + H2O (R04170, EC 4.2.1.17). Catalysed by enoyl-CoA hydratase: DRB87_20230.
11) (S)-3-Hydroxydodecanoyl-CoA <=> 3-Oxododecanoyl-CoA. (S)-3-Hydroxydodecanoyl-CoA + NAD+ <=> 3-Oxododecanoyl-CoA + NADH + H+ (R04741, EC 1.1.1.35). Catalysed by 3-hydroxyacyl-CoA dehydrogenase: DRB87_12655, DRB87_17215.
12) 3-Oxododecanoyl-CoA <=> Decanoyl-CoA + Acetyl-CoA. Decanoyl-CoA + Acetyl-CoA <=> CoA + 3-Oxododecanoyl-CoA (R04742, EC 2.3.1.16). Catalysed by acetyl-CoA acyltransferase: DRB87_03975, pcaF.
13) Decanoyl-CoA <=> trans-Dec-2-enoyl-CoA. Decanoyl-CoA + FAD <=> trans-Dec-2-enoyl-CoA + FADH2 (R04754, EC 1.3.8.7, 1.3.99.-). Catalysed by acyl-CoA dehydrogenase: DRB87_08560, DRB87_15255; acyl-CoA dehydrogenase: DRB87_12795.
14) trans-Dec-2-enoyl-CoA <=> (S)-Hydroxydecanoyl-CoA. (S)-Hydroxydecanoyl-CoA <=> trans-Dec-2-enoyl-CoA + H2O (R04744, EC 4.2.1.17). Catalysed by enoyl-CoA hydratase: DRB87_20230.
15) (S)-Hydroxydecanoyl-CoA <=> 3-Oxodecanoyl-CoA. (S)-Hydroxydecanoyl-CoA + NAD+ <=> 3-Oxodecanoyl-CoA + NADH + H+ (R04743, EC 1.1.1.35). Catalysed by 3-hydroxyacyl-CoA dehydrogenase: DRB87_12655, DRB87_17215.
16) 3-Oxodecanoyl-CoA <=> Octanoyl-CoA + Acetyl-CoA. Octanoyl-CoA + Acetyl-CoA <=> CoA + 3-Oxodecanoyl-CoA (R03778, EC 2.3.1.16). Catalysed by acetyl-CoA acyltransferase: DRB87_03975, pcaF.
17) Octanoyl-CoA <=> trans-Oct-2-enoyl-CoA. Octanoyl-CoA + FAD <=> trans-Oct-2-enoyl-CoA + FADH2 (R03777, EC 1.3.8.7, 1.3.99.-). Catalysed by acyl-CoA dehydrogenase: DRB87_08560, DRB87_15255; acyl-CoA dehydrogenase: DRB87_12795.
18) trans-Oct-2-enoyl-CoA <=> (S)-3-Hydroxyoctanoyl-CoA. (S)-3-Hydroxyoctanoyl-CoA <=> trans-Oct-2-enoyl-CoA + H2O (R04746, EC 4.2.1.17). Catalysed by enoyl-CoA hydratase: DRB87_20230.
19) (S)-3-Hydroxyoctanoyl-CoA <=> 3-Oxooctanoyl-CoA. (S)-3-Hydroxyoctanoyl-CoA + NAD+ <=> 3-Oxooctanoyl-CoA + NADH + H+ (R04745, EC 1.1.1.35). Catalysed by 3-hydroxyacyl-CoA dehydrogenase: DRB87_12655, DRB87_17215.
20) 3-Oxooctanoyl-CoA <=> Hexanoyl-CoA + Acetyl-CoA. Hexanoyl-CoA + Acetyl-CoA <=> CoA + 3-Oxooctanoyl-CoA (R04747, EC 2.3.1.16). Catalysed by acetyl-CoA acyltransferase: DRB87_03975, pcaF.
21) Hexanoyl-CoA <=> trans-Hex-2-enoyl-CoA. Hexanoyl-CoA + FAD <=> trans-Hex-2-enoyl-CoA + FADH2 (R04751, EC 1.3.8.7, 1.3.99.-). Catalysed by acyl-CoA dehydrogenase: DRB87_08560, DRB87_15255; acyl-CoA dehydrogenase: DRB87_12795.
22) trans-Hex-2-enoyl-CoA <=> (S)-Hydroxyhexanoyl-CoA. (S)-Hydroxyhexanoyl-CoA <=> trans-Hex-2-enoyl-CoA + H2O (R04749, EC 4.2.1.17). Catalysed by enoyl-CoA hydratase: DRB87_20230.
23) (S)-Hydroxyhexanoyl-CoA <=> 3-Oxohexanoyl-CoA. (S)-Hydroxyhexanoyl-CoA + NAD+ <=> 3-Oxohexanoyl-CoA + NADH + H+ (R04748, EC 1.1.1.35). Catalysed by 3-hydroxyacyl-CoA dehydrogenase: DRB87_12655, DRB87_17215.
24) 3-Oxohexanoyl-CoA <=> Butanoyl-CoA + Acetyl-CoA. Acetyl-CoA + Butanoyl-CoA <=> CoA + 3-Oxohexanoyl-CoA (R01177, EC 2.3.1.16, 2.3.1.9). Catalysed by acetyl-CoA C-acetyltransferase: DRB87_02100, DRB87_07725, DRB87_11605, DRB87_13080, DRB87_13105, DRB87_14110, DRB87_17265; acetyl-CoA acyltransferase: DRB87_03975, pcaF.
25) Butanoyl-CoA <=> Crotonoyl-CoA. Butanoyl-CoA + FAD <=> FADH2 + Crotonoyl-CoA (R01175, EC 1.3.8.7, 1.3.99.-). Catalysed by acyl-CoA dehydrogenase: DRB87_08560, DRB87_15255; acyl-CoA dehydrogenase: DRB87_12795.
26) Crotonoyl-CoA <=> (S)-3-Hydroxybutanoyl-CoA. (S)-3-Hydroxybutanoyl-CoA <=> Crotonoyl-CoA + H2O (R03026, EC 4.2.1.150, 4.2.1.17). Catalysed by enoyl-CoA hydratase: DRB87_20230; short-chain-enoyl-CoA hydratase: DRB87_07150, DRB87_09800.
27) (S)-3-Hydroxybutanoyl-CoA <=> Acetoacetyl-CoA. (S)-3-Hydroxybutanoyl-CoA + NAD+ <=> Acetoacetyl-CoA + NADH + H+ (R01975, EC 1.1.1.35). Catalysed by 3-hydroxyacyl-CoA dehydrogenase: DRB87_12655, DRB87_17215.
28) Acetoacetyl-CoA <=> Acetyl-CoA. 2 Acetyl-CoA <=> CoA + Acetoacetyl-CoA (R00238, EC 2.3.1.16, 2.3.1.9). Catalysed by acetyl-CoA C-acetyltransferase: DRB87_02100, DRB87_07725, DRB87_11605, DRB87_13080, DRB87_13105, DRB87_14110, DRB87_17265; acetyl-CoA acyltransferase: DRB87_03975, pcaF.

[Citrate cycle (TCA cycle, Krebs cycle) (module M00009, complete in this genome)]
1) Acetyl-CoA + Oxaloacetate <=> Citrate. Citrate + CoA <=> Acetyl-CoA + H2O + Oxaloacetate (R00351, EC 2.3.3.1, 2.3.3.5). Catalysed by citrate synthase: DRB87_05460, gltA (DRB87_08685); 2-methylcitrate synthase: DRB87_14620.
2) Citrate <=> Isocitrate. Citrate <=> cis-Aconitate + H2O (R01325, EC 4.2.1.3). Catalysed by aconitate hydratase: acnA (DRB87_06210), acnA (DRB87_08640); aconitate hydratase 2 / 2-methylisocitrate dehydratase: acnB (DRB87_00185). Then: Isocitrate <=> cis-Aconitate + H2O (R01900, EC 4.2.1.3). Catalysed by aconitate hydratase: acnA; aconitate hydratase 2 / 2-methylisocitrate dehydratase: acnB. Alternatively: Citrate <=> Isocitrate (R01324, EC 4.2.1.3). Catalysed by aconitate hydratase: acnA; aconitate hydratase 2 / 2-methylisocitrate dehydratase: acnB.
3) Isocitrate <=> 2-Oxoglutarate. Isocitrate + NADP+ <=> Oxalosuccinate + NADPH + H+ (R01899, EC 1.1.1.42). Catalysed by isocitrate dehydrogenase: DRB87_15375, DRB87_17900. Then: Oxalosuccinate <=> 2-Oxoglutarate + CO2 (R00268, EC 1.1.1.42). Catalysed by isocitrate dehydrogenase: DRB87_15375, DRB87_17900. Alternatively: Isocitrate + NADP+ <=> 2-Oxoglutarate + CO2 + NADPH + H+ (R00267, EC 1.1.1.42). Catalysed by isocitrate dehydrogenase: DRB87_15375, DRB87_17900.
4) 2-Oxoglutarate + Enzyme N6-(lipoyl)lysine => [Dihydrolipoyllysine-residue succinyltransferase] S-succinyldihydrolipoyllysine. 2-Oxoglutarate + Thiamin diphosphate <=> 3-Carboxy-1-hydroxypropyl-ThPP + CO2 (R00621, EC 1.2.4.2). Catalysed by 2-oxoglutarate dehydrogenase E1 component: sucA (DRB87_13290). Then: 3-Carboxy-1-hydroxypropyl-ThPP + Enzyme N6-(lipoyl)lysine <=> [Dihydrolipoyllysine-residue succinyltransferase] S-succinyldihydrolipoyllysine + Thiamin diphosphate (R03316, EC 1.2.4.2). Catalysed by 2-oxoglutarate dehydrogenase E1 component: sucA. Alternatively: 2-Oxoglutarate + Enzyme N6-(lipoyl)lysine <=> [Dihydrolipoyllysine-residue succinyltransferase] S-succinyldihydrolipoyllysine + CO2 (R01700, EC 1.2.4.2). Catalysed by 2-oxoglutarate dehydrogenase E1 component: sucA.
5) [Dihydrolipoyllysine-residue succinyltransferase] S-succinyldihydrolipoyllysine => Succinyl-CoA + Enzyme N6-(dihydrolipoyl)lysine. Succinyl-CoA + Enzyme N6-(dihydrolipoyl)lysine <=> CoA + [Dihydrolipoyllysine-residue succinyltransferase] S-succinyldihydrolipoyllysine (R02570, EC 2.3.1.61). Catalysed by 2-oxoglutarate dehydrogenase E2 component (dihydrolipoamide succinyltransferase): DRB87_13285.
6) Enzyme N6-(dihydrolipoyl)lysine <=> Enzyme N6-(lipoyl)lysine. Enzyme N6-(dihydrolipoyl)lysine + NAD+ <=> Enzyme N6-(lipoyl)lysine + NADH + H+ (R07618, EC 1.8.1.4). Catalysed by dihydrolipoyl dehydrogenase: lpdA (DRB87_09180), lpdA (DRB87_13280).
7) Succinyl-CoA <=> Succinate. ATP + Succinate + CoA <=> ADP + Orthophosphate + Succinyl-CoA (R00405, EC 6.2.1.5). Catalysed by succinyl-CoA synthetase alpha subunit: DRB87_19380. Alternatively: Succinyl-CoA + Acetate <=> Acetyl-CoA + Succinate (R10343, EC 2.8.3.18). Catalysed by succinyl-CoA:acetate CoA-transferase: DRB87_14690.
8) Succinate <=> Fumarate. Quinone + Succinate <=> Hydroquinone + Fumarate (R02164, EC 1.3.5.1). Catalysed by succinate dehydrogenase flavoprotein subunit: DRB87_08670; succinate dehydrogenase iron-sulfur subunit: sdhB (DRB87_08675); succinate dehydrogenase cytochrome b subunit: sdhC (DRB87_08660); succinate dehydrogenase membrane anchor subunit: sdhD (DRB87_08665).
9) Fumarate <=> (S)-Malate. (S)-Malate <=> Fumarate + H2O (R01082, EC 4.2.1.2). Catalysed by fumarate hydratase, class I: DRB87_04445; fumarate hydratase, class II: fumC (DRB87_22805).
10) (S)-Malate <=> Oxaloacetate. (S)-Malate + NAD+ <=> Oxaloacetate + NADH + H+ (R00342, EC 1.1.1.37). Catalysed by malate dehydrogenase: DRB87_08650.

[Tetrahydrofolate biosynthesis, GTP => THF (module M00126, complete in this genome)]
1) GTP <=> Formamidopyrimidine nucleoside triphosphate. GTP + H2O <=> Formamidopyrimidine nucleoside triphosphate (R00428, EC 3.5.4.16). Catalysed by GTP cyclohydrolase IA: folE (DRB87_14530), DRB87_16720; GTP cyclohydrolase IB: DRB87_14850.
2) Formamidopyrimidine nucleoside triphosphate <=> 2,5-Diaminopyrimidine nucleoside triphosphate. Formamidopyrimidine nucleoside triphosphate + H2O <=> 2,5-Diaminopyrimidine nucleoside triphosphate + Formate (R05046, EC 3.5.4.16). Catalysed by GTP cyclohydrolase IA: folE, DRB87_16720; GTP cyclohydrolase IB: DRB87_14850.
3) 2,5-Diaminopyrimidine nucleoside triphosphate <=> 2,5-Diamino-6-(5'-triphosphoryl-3',4'-trihydroxy-2'-oxopentyl)-amino-4-oxopyrimidine (R05048, EC 3.5.4.16). Catalysed by GTP cyclohydrolase IA: folE, DRB87_16720; GTP cyclohydrolase IB: DRB87_14850.
4) 2,5-Diamino-6-(5'-triphosphoryl-3',4'-trihydroxy-2'-oxopentyl)-amino-4-oxopyrimidine <=> 7,8-Dihydroneopterin 3'-triphosphate. 7,8-Dihydroneopterin 3'-triphosphate + H2O <=> 2,5-Diamino-6-(5'-triphosphoryl-3',4'-trihydroxy-2'-oxopentyl)-amino-4-oxopyrimidine (R04639, EC 3.5.4.16). Catalysed by GTP cyclohydrolase IA: folE, DRB87_16720; GTP cyclohydrolase IB: DRB87_14850.
5) 7,8-Dihydroneopterin 3'-triphosphate <=> Dihydroneopterin phosphate. 7,8-Dihydroneopterin 3'-triphosphate + H2O <=> Dihydroneopterin phosphate + Diphosphate (R04638, EC 3.6.1.67). Catalysed by dihydroneopterin triphosphate diphosphatase: DRB87_03950.
6) Dihydroneopterin phosphate <=> 7,8-Dihydroneopterin. Reaction R04621. No gene is listed for this step.
7) 7,8-Dihydroneopterin <=> 6-(Hydroxymethyl)-7,8-dihydropterin. 7,8-Dihydroneopterin <=> Glycolaldehyde + 6-(Hydroxymethyl)-7,8-dihydropterin (R03504, EC 4.1.2.25). Catalysed by 7,8-dihydroneopterin aldolase/epimerase/oxygenase: DRB87_01620.
8) 6-(Hydroxymethyl)-7,8-dihydropterin <=> 6-Hydroxymethyl-7,8-dihydropterin diphosphate. ATP + 6-(Hydroxymethyl)-7,8-dihydropterin <=> AMP + 6-Hydroxymethyl-7,8-dihydropterin diphosphate (R03503, EC 2.7.6.3). Catalysed by 2-amino-4-hydroxy-6-hydroxymethyldihydropteridine diphosphokinase: folK (DRB87_18130).
9) From the product of step 7: 6-(Hydroxymethyl)-7,8-dihydropterin <=> Dihydropteroate. 6-(Hydroxymethyl)-7,8-dihydropterin + 4-Aminobenzoate <=> Dihydropteroate + H2O (R03066, EC 2.5.1.15). Catalysed by dihydropteroate synthase: folP (DRB87_15150); dihydropteroate synthase type 1: folP (DRB87_20560), DRB87_20600.
10) From the product of step 8: 6-Hydroxymethyl-7,8-dihydropterin diphosphate <=> Dihydropteroate. 6-Hydroxymethyl-7,8-dihydropterin diphosphate + 4-Aminobenzoate <=> Diphosphate + Dihydropteroate (R03067, EC 2.5.1.15). Catalysed by dihydropteroate synthase: folP; dihydropteroate synthase type 1: folP, DRB87_20600.
11) Dihydropteroate <=> Dihydrofolate. ATP + Dihydropteroate + L-Glutamate <=> ADP + Orthophosphate + Dihydrofolate (R02237, EC 6.3.2.12, 6.3.2.17). Catalysed by dihydrofolate synthase / folylpolyglutamate synthase: DRB87_08755.
12) Dihydrofolate <=> Tetrahydrofolate. Tetrahydrofolate + NAD+ <=> Dihydrofolate + NADH + H+ (R00936, EC 1.5.1.3). Catalysed by dihydrofolate reductase: DRB87_07915; dihydrofolate reductase (trimethoprim resistance protein): dfrA (DRB87_20550). Alternatively: Tetrahydrofolate + NADP+ <=> Dihydrofolate + NADPH + H+ (R00939, EC 1.5.1.3). Catalysed by dihydrofolate reductase: DRB87_07915; dihydrofolate reductase (trimethoprim resistance protein): dfrA.

[Valine/isoleucine biosynthesis, pyruvate => valine / 2-oxobutanoate => isoleucine (module M00019, complete in this genome)]
1) Pyruvate <=> (S)-2-Acetolactate. (S)-2-Acetolactate + CO2 <=> 2 Pyruvate (R00226, EC 2.2.1.6). Catalysed by acetolactate synthase I/II/III large subunit: DRB87_05370, ilvB (DRB87_12450), DRB87_13775; acetolactate synthase I/III small subunit: DRB87_13770.
2) (S)-2-Acetolactate <=> 3-Hydroxy-3-methyl-2-oxobutanoic acid (R05071, EC 1.1.1.86). Catalysed by ketol-acid reductoisomerase: DRB87_13765.
3) 3-Hydroxy-3-methyl-2-oxobutanoic acid => (R)-2,3-Dihydroxy-3-methylbutanoate. (R)-2,3-Dihydroxy-3-methylbutanoate + NADP+ <=> 3-Hydroxy-3-methyl-2-oxobutanoic acid + NADPH + H+ (R04440, EC 1.1.1.86). Catalysed by ketol-acid reductoisomerase: DRB87_13765.
Alternative to steps 2-3: (S)-2-Acetolactate => (R)-2,3-Dihydroxy-3-methylbutanoate. (R)-2,3-Dihydroxy-3-methylbutanoate + NADP+ <=> (S)-2-Acetolactate + NADPH + H+ (R04439, EC 1.1.1.86). Catalysed by ketol-acid reductoisomerase: DRB87_13765.
4) (R)-2,3-Dihydroxy-3-methylbutanoate <=> 3-Methyl-2-oxobutanoic acid. (R)-2,3-Dihydroxy-3-methylbutanoate <=> 3-Methyl-2-oxobutanoic acid + H2O (R04441, EC 4.2.1.9). Catalysed by dihydroxy-acid dehydratase: ilvD (DRB87_05565), DRB87_05570.
5) 3-Methyl-2-oxobutanoic acid <=> L-Valine. L-Valine + 2-Oxoglutarate <=> 3-Methyl-2-oxobutanoic acid + L-Glutamate (R01214, EC 2.6.1.42). Catalysed by branched-chain amino acid aminotransferase: DRB87_03055.
6) New starting compound: 2-Oxobutanoate <=> (S)-2-Aceto-2-hydroxybutanoate. Pyruvate + 2-Oxobutanoate <=> (S)-2-Aceto-2-hydroxybutanoate + CO2 (R08648, EC 2.2.1.6). Catalysed by acetolactate synthase I/II/III large subunit: DRB87_05370, ilvB, DRB87_13775; acetolactate synthase I/III small subunit: DRB87_13770.
7) (S)-2-Aceto-2-hydroxybutanoate <=> (R)-3-Hydroxy-3-methyl-2-oxopentanoate (R05069, EC 1.1.1.86). Catalysed by ketol-acid reductoisomerase: DRB87_13765.
8) (R)-3-Hydroxy-3-methyl-2-oxopentanoate => (R)-2,3-Dihydroxy-3-methylpentanoate. (R)-2,3-Dihydroxy-3-methylpentanoate + NADP+ <=> (R)-3-Hydroxy-3-methyl-2-oxopentanoate + NADPH + H+ (R05068, EC 1.1.1.86). Catalysed by ketol-acid reductoisomerase: DRB87_13765.
9) (R)-2,3-Dihydroxy-3-methylpentanoate <=> (S)-3-Methyl-2-oxopentanoic acid. (R)-2,3-Dihydroxy-3-methylpentanoate <=> (S)-3-Methyl-2-oxopentanoic acid + H2O (R05070, EC 4.2.1.9). Catalysed by dihydroxy-acid dehydratase: ilvD, DRB87_05570.
10) (S)-3-Methyl-2-oxopentanoic acid <=> L-Isoleucine. L-Isoleucine + 2-Oxoglutarate <=> (S)-3-Methyl-2-oxopentanoic acid + L-Glutamate (R02199, EC 2.6.1.42). Catalysed by branched-chain amino acid aminotransferase: DRB87_03055.

[Heme biosynthesis, plants and bacteria, glutamate => heme (module M00121, complete in this genome)]
1) L-Glutamate <=> L-Glutamyl-tRNA(Glu). tRNA(Glu) + L-Glutamate + ATP <=> L-Glutamyl-tRNA(Glu) + Diphosphate + AMP (R05578, EC 6.1.1.17). Catalysed by glutamyl-tRNA synthetase: DRB87_08800.
2) L-Glutamyl-tRNA(Glu) <=> (S)-4-Amino-5-oxopentanoate. L-Glutamyl-tRNA(Glu) + NADPH + H+ <=> (S)-4-Amino-5-oxopentanoate + tRNA(Glu) + NADP+ (R04109, EC 1.2.1.70). Catalysed by glutamyl-tRNA reductase: DRB87_20700.
3) (S)-4-Amino-5-oxopentanoate <=> 5-Aminolevulinate. 5-Aminolevulinate <=> (S)-4-Amino-5-oxopentanoate (R02272, EC 5.4.3.8). Catalysed by glutamate-1-semialdehyde 2,1-aminomutase: hemL (DRB87_05235).
4) 5-Aminolevulinate <=> Porphobilinogen. 2 5-Aminolevulinate <=> Porphobilinogen + 2 H2O (R00036, EC 4.2.1.24). Catalysed by porphobilinogen synthase: DRB87_21260.
5) Porphobilinogen <=> Hydroxymethylbilane. 4 Porphobilinogen + H2O <=> Hydroxymethylbilane + 4 Ammonia (R00084, EC 2.5.1.61). Catalysed by hydroxymethylbilane synthase: DRB87_05990.
6) Hydroxymethylbilane <=> Uroporphyrinogen III. Hydroxymethylbilane <=> Uroporphyrinogen III + H2O (R03165, EC 4.2.1.75). Catalysed by uroporphyrinogen-III synthase: DRB87_05995.
7) Uroporphyrinogen III <=> Coproporphyrinogen III. Uroporphyrinogen III <=> Coproporphyrinogen III + 4 CO2 (R03197, EC 4.1.1.37). Catalysed by uroporphyrinogen decarboxylase: DRB87_22175.
8) Coproporphyrinogen III <=> Protoporphyrinogen IX. Coproporphyrinogen III + 2 S-Adenosyl-L-methionine <=> Protoporphyrinogen IX + 2 CO2 + 2 L-Methionine + 2 5'-Deoxyadenosine (R06895, EC 1.3.98.3). Catalysed by oxygen-independent coproporphyrinogen III oxidase: hemN (DRB87_00875).
9) Protoporphyrinogen IX <=> Protoporphyrin. Protoporphyrinogen IX + 3 Oxygen <=> Protoporphyrin + 3 Hydrogen peroxide (R03222, EC 1.3.3.4). Catalysed by protoporphyrinogen/coproporphyrinogen III oxidase: DRB87_21790. Alternatively: Protoporphyrinogen IX + 3 Acceptor <=> Protoporphyrin + 3 Reduced acceptor (R12605, EC 1.3.99.-). Catalysed by protoporphyrinogen IX oxidase: DRB87_04115, DRB87_21465.
10) Protoporphyrin <=> Heme. Protoporphyrin + Fe2+ <=> Heme + 2 H+ (R00310, EC 4.98.1.1). Catalysed by protoporphyrin/coproporphyrin ferrochelatase: DRB87_18200.

[Histidine biosynthesis, PRPP => histidine (module M00026, complete in this genome)]
1) 5-Phospho-alpha-D-ribose 1-diphosphate <=> 1-(5-Phospho-D-ribosyl)-ATP. 1-(5-Phospho-D-ribosyl)-ATP + Diphosphate <=> ATP + 5-Phospho-alpha-D-ribose 1-diphosphate (R01071, EC 2.4.2.17). Catalysed by ATP phosphoribosyltransferase: DRB87_21055; ATP phosphoribosyltransferase regulatory subunit: DRB87_09125.
2) 1-(5-Phospho-D-ribosyl)-ATP <=> Phosphoribosyl-AMP. 1-(5-Phospho-D-ribosyl)-ATP + H2O <=> Phosphoribosyl-AMP + Diphosphate (R04035, EC 3.6.1.31). Catalysed by phosphoribosyl-ATP pyrophosphohydrolase: DRB87_21005.
3) Phosphoribosyl-AMP <=> 5-(5-Phospho-D-ribosylaminoformimino)-1-(5-phosphoribosyl)-imidazole-4-carboxamide. Phosphoribosyl-AMP + H2O <=> 5-(5-Phospho-D-ribosylaminoformimino)-1-(5-phosphoribosyl)-imidazole-4-carboxamide (R04037, EC 3.5.4.19). Catalysed by phosphoribosyl-AMP cyclohydrolase: DRB87_21010.
4) 5-(5-Phospho-D-ribosylaminoformimino)-1-(5-phosphoribosyl)-imidazole-4-carboxamide <=> N-(5'-Phospho-D-1'-ribulosylformimino)-5-amino-1-(5''-phospho-D-ribosyl)-4-imidazolecarboxamide (R04640, EC 5.3.1.16). Catalysed by phosphoribosylformimino-5-aminoimidazole carboxamide ribotide isomerase: DRB87_21020.
5) N-(5'-Phospho-D-1'-ribulosylformimino)-5-amino-1-(5''-phospho-D-ribosyl)-4-imidazolecarboxamide <=> D-erythro-1-(Imidazol-4-yl)glycerol 3-phosphate. N-(5'-Phospho-D-1'-ribulosylformimino)-5-amino-1-(5''-phospho-D-ribosyl)-4-imidazolecarboxamide + L-Glutamine <=> D-erythro-1-(Imidazol-4-yl)glycerol 3-phosphate + 1-(5'-Phosphoribosyl)-5-amino-4-imidazolecarboxamide + L-Glutamate (R04558, EC 4.3.2.10). Catalysed by imidazole glycerol-phosphate synthase subunit HisF: DRB87_21015, DRB87_21980; imidazole glycerol-phosphate synthase subunit HisH: DRB87_21025, hisH (DRB87_21985).
6) D-erythro-1-(Imidazol-4-yl)glycerol 3-phosphate <=> 3-(Imidazol-4-yl)-2-oxopropyl phosphate. D-erythro-1-(Imidazol-4-yl)glycerol 3-phosphate <=> 3-(Imidazol-4-yl)-2-oxopropyl phosphate + H2O (R03457, EC 4.2.1.19). Catalysed by imidazoleglycerol-phosphate dehydratase: DRB87_21035.
7) 3-(Imidazol-4-yl)-2-oxopropyl phosphate <=> L-Histidinol phosphate. L-Histidinol phosphate + 2-Oxoglutarate <=> 3-(Imidazol-4-yl)-2-oxopropyl phosphate + L-Glutamate (R03243, EC 2.6.1.9). Catalysed by histidinol-phosphate aminotransferase: DRB87_08780, DRB87_21040.
8) L-Histidinol phosphate <=> L-Histidinol. L-Histidinol phosphate + H2O <=> L-Histidinol + Orthophosphate (R03013, EC 3.1.3.15). Catalysed by histidinol-phosphatase: hisN (DRB87_07005).
9) L-Histidinol <=> L-Histidinal. L-Histidinol + NAD+ <=> L-Histidinal + NADH + H+ (R03012, EC 1.1.1.23). Catalysed by histidinol dehydrogenase: hisD (DRB87_21050).
10) L-Histidinal <=> L-Histidine. L-Histidinal + H2O + NAD+ <=> L-Histidine + NADH + H+ (R01163, EC 1.1.1.23). Catalysed by histidinol dehydrogenase: hisD.

[Lysine biosynthesis, succinyl-DAP pathway, aspartate => lysine (module M00016, complete in this genome)]
1) L-Aspartate <=> 4-Phospho-L-aspartate. ATP + L-Aspartate <=> ADP + 4-Phospho-L-aspartate (R00480, EC 2.7.2.4). Catalysed by aspartate kinase: DRB87_08860.
2) 4-Phospho-L-aspartate <=> L-Aspartate 4-semialdehyde. L-Aspartate 4-semialdehyde + Orthophosphate + NADP+ <=> 4-Phospho-L-aspartate + NADPH + H+ (R02291, EC 1.2.1.11). Catalysed by aspartate-semialdehyde dehydrogenase: asd (DRB87_08710).
3) L-Aspartate 4-semialdehyde <=> (2S,4S)-4-Hydroxy-2,3,4,5-tetrahydrodipicolinate. L-Aspartate 4-semialdehyde + Pyruvate <=> (2S,4S)-4-Hydroxy-2,3,4,5-tetrahydrodipicolinate + H2O (R10147, EC 4.3.3.7). Catalysed by 4-hydroxy-tetrahydrodipicolinate synthase: DRB87_06050, DRB87_08385, dapA (DRB87_12110).
4) (2S,4S)-4-Hydroxy-2,3,4,5-tetrahydrodipicolinate <=> 2,3,4,5-Tetrahydrodipicolinate. 2,3,4,5-Tetrahydrodipicolinate + NAD+ + H2O <=> (2S,4S)-4-Hydroxy-2,3,4,5-tetrahydrodipicolinate + NADH + H+ (R04198, EC 1.17.1.8). Catalysed by 4-hydroxy-tetrahydrodipicolinate reductase: DRB87_19750. Alternatively: 2,3,4,5-Tetrahydrodipicolinate + NADP+ + H2O <=> (2S,4S)-4-Hydroxy-2,3,4,5-tetrahydrodipicolinate + NADPH + H+ (R04199, EC 1.17.1.8). Catalysed by 4-hydroxy-tetrahydrodipicolinate reductase: DRB87_19750.
5) 2,3,4,5-Tetrahydrodipicolinate <=> N-Succinyl-2-L-amino-6-oxoheptanedioate. Succinyl-CoA + 2,3,4,5-Tetrahydrodipicolinate + H2O <=> CoA + N-Succinyl-2-L-amino-6-oxoheptanedioate (R04365, EC 2.3.1.117). Catalysed by 2,3,4,5-tetrahydropyridine-2,6-dicarboxylate N-succinyltransferase: dapD (DRB87_10100).
6) N-Succinyl-2-L-amino-6-oxoheptanedioate <=> N-Succinyl-LL-2,6-diaminoheptanedioate. N-Succinyl-LL-2,6-diaminoheptanedioate + 2-Oxoglutarate <=> N-Succinyl-2-L-amino-6-oxoheptanedioate + L-Glutamate (R04475, EC 2.6.1.17). Catalysed by acetylornithine/N-succinyldiaminopimelate aminotransferase: DRB87_17700; N-succinyldiaminopimelate aminotransferase: DRB87_10105.
7) N-Succinyl-LL-2,6-diaminoheptanedioate <=> LL-2,6-Diaminoheptanedioate. N-Succinyl-LL-2,6-diaminoheptanedioate + H2O <=> Succinate + LL-2,6-Diaminoheptanedioate (R02734, EC 3.5.1.18). Catalysed by succinyl-diaminopimelate desuccinylase: DRB87_10090.
8) LL-2,6-Diaminoheptanedioate <=> meso-2,6-Diaminoheptanedioate (R02735, EC 5.1.1.7). Catalysed by diaminopimelate epimerase: DRB87_01110.
9) meso-2,6-Diaminoheptanedioate <=> L-Lysine. meso-2,6-Diaminoheptanedioate <=> L-Lysine + CO2 (R00451, EC 4.1.1.20). Catalysed by diaminopimelate decarboxylase: lysA (DRB87_21225).

[Cobalamin biosynthesis, cobyrinate a,c-diamide => cobalamin (module M00122, complete in this genome)]
1) Cob(II)yrinate a,c diamide <=> Adenosyl cobyrinate a,c diamide. 2 ATP + 2 Cob(II)yrinate a,c diamide + [Reduced NADPH---hemoprotein reductase] <=> 2 Triphosphate + 2 Adenosyl cobyrinate a,c diamide + [Oxidized NADPH---hemoprotein reductase] (R12184, EC 2.5.1.17). Catalysed by cob(I)alamin adenosyltransferase: DRB87_18265; cob(I)alamin adenosyltransferase: cobO (DRB87_05835).
2) Adenosyl cobyrinate a,c diamide <=> Adenosyl cobyrinate hexaamide. Adenosyl cobyrinate a,c diamide + 4 L-Glutamine + 4 ATP + 4 H2O <=> Adenosyl cobyrinate hexaamide + 4 L-Glutamate + 4 Orthophosphate + 4 ADP (R05225, EC 6.3.5.10). Catalysed by adenosylcobyric acid synthase: DRB87_05880.
3) Adenosyl cobyrinate hexaamide <=> Adenosyl cobinamide. ATP + Adenosyl cobyrinate hexaamide + (R)-1-Aminopropan-2-ol <=> ADP + Orthophosphate + Adenosyl cobinamide (R07302, EC 6.3.1.10). Catalysed by cobalamin biosynthesis protein CobC: DRB87_05865; adenosylcobinamide-phosphate synthase: DRB87_05870, DRB87_07850.
4) Adenosyl cobinamide <=> Adenosyl cobinamide phosphate. Adenosyl cobinamide + ATP <=> Adenosyl cobinamide phosphate + ADP (R05221, EC 2.7.1.156). Catalysed by adenosylcobinamide kinase / adenosylcobinamide-phosphate guanylyltransferase: DRB87_05875. Alternatively: Adenosyl cobinamide + GTP <=> Adenosyl cobinamide phosphate + GDP (R06558, EC 2.7.1.156). Catalysed by adenosylcobinamide kinase / adenosylcobinamide-phosphate guanylyltransferase: DRB87_05875.
